STARCH AND SUCROSE METABOLISM in an organism or community that the file does not name
Subsystem of reduced_model_S1 (LewisLabUCSD/iCHO3K), a genome-scale metabolic model of an organism or community that the file does not name. It holds 10 reactions and 8 genes.

1. glycogenin self-glucosylation
   8 udpglucose + tyr-194 of apo-glycogenin protein (primer for glycogen synthesis) → 8 H+ + 8 udp c9h11n2o12p2 + primed glycogenin (glycogenin-8[1,4-glc])  (cytosol)
   Genes: (Gyg1 and Gys2) or (Gyg1 and Gys1)

2. glycogen synthase (ggn -> glygn1)
   3 udpglucose + primed glycogenin (glycogenin-8[1,4-glc]) → 3 H+ + 3 udp c9h11n2o12p2 + glycogen, structure 1 (glycogenin-11[1,4-glc])  (cytosol)
   Genes: (Gyg1 and Gys2) or (Gyg1 and Gys1)

3. 1,4-alpha-glucan branching enzyme (glygn1 -> glygn2)
   glycogen, structure 1 (glycogenin-11[1,4-glc]) → glycogen, structure 2 (glycogenin-1,6-{7[1,4-glc], 4[1,4-glc]})  (cytosol)
   Genes: Gbe1

4. Maltodextrin glucosidase (maltotriose), lysosome, EC 3.2.1.20
   h2o + maltotriose c18h32o16 → d-glucose + maltose c12h22o11  (lysosome)
   Genes: Gaa

5. alpha-glucosidase, lysosomal, EC 3.2.1.20
   h2o + maltose c12h22o11 → 2 d-glucose  (lysosome)
   Genes: Gaa

6. Alpha-Amylase, EC 3.2.1.20
   h2o + maltoheptaose → d-glucose + maltohexaose  (extracellular space)
   Genes: LOC100766318 or LOC100767001

7. Alpha-Amylase, EC 3.2.1.20
   h2o + maltohexaose → d-glucose + maltopentaose  (extracellular space)
   Genes: LOC100766318 or LOC100767001

8. Alpha-Amylase, EC 3.2.1.20, 3.2.1.74
   h2o + maltopentaose → d-glucose + maltotetraose  (extracellular space)
   Genes: LOC100766318 or LOC100767001

9. Alpha-Amylase
   h2o + maltotetraose → maltotriose c18h32o16 + d-glucose  (extracellular space)
   Genes: LOC100766318 or LOC100767001

10. UDPglucose 6-dehydrogenase, EC 1.1.1.22
   h2o + 2 NAD+ + udpglucose → 3 H+ + 2 NADH + udp-d-glucuronate  (cytosol)
   Genes: LOC100767827

Genes: Gyg1, Gys2, Gys1, Gbe1, Gaa, LOC100766318, LOC100767001, LOC100767827